YL45 (AGStecher/OMM12-Resource): CMP-legionaminate biosynthesis I
Organism: Turicimonas muris
3 reactions and 2 genes.

- L-Glutamine + D-fructose-6-phosphate ⇌ L-Glutamate + D-Glucosamine phosphate in the cytosol. L-glutamine:D-fructose-6-phosphate isomerase (deaminating) (EC 2.6.1.16, 5.3.1.19), encoded by QQQ95704_1. KEGG R00768; MetaNetX MNXR106675.
- L-Glutamine + 6-O-phosphonato-beta-D-fructofuranose ⇌ L-Glutamate + D-Glucosamine phosphate in the cytosol. L-glutamine:D-fructose-6-phosphate isomerase (deaminating) (EC 2.6.1.16, 5.3.1.19), encoded by QQQ95704_1.
- D-Glucosamine1-phosphate ⇌ D-Glucosamine phosphate in the cytosol. D-Glucosamine 1-phosphate 1,6-phosphomutase (EC 5.4.2.10), encoded by QQQ96078_1. KEGG R02060; MetaNetX MNXR102526.